iMLTC806cdf (csbl/Jenior_CdifficileGENRE_2021): Reactions with no subsystem
Organism: an organism or community that the file does not name
128 reactions.

- CD0043 + CD0042 + CD0041 => CD0043:CD0042:CD0041 in the cytosol. CD0043, CD0042, CD0041, no gene assigned.
- CD0118 + CD2199 + CD2198 => CD0118:CD2199:CD2198 in the cytosol. CD0118, CD2199, CD2198, no gene assigned.
- CD0135 + CD0136 + CD0137 => CD0135:CD0136:CD0137 in the cytosol. CD0135, CD0136, CD0137, no gene assigned.
- CD0206 + CD0207 + CD0208 => CD0206:CD0207:CD0208 in the cytosol. CD0206, CD0207, CD0208, no gene assigned.
- CD0284 + CD0285 => CD0284:CD0285 in the cytosol. CD0284, CD0285, no gene assigned.
- CD0286 + CD0287 + CD0288 + CD0289 => CD0286:CD0287:CD0288:CD0289 in the cytosol. CD0286, CD0287, CD0288, CD0289, no gene assigned.
- CD0431 + CD0430 => CD0431:CD0430 in the cytosol. CD0431, CD0430, no gene assigned.
- CD0491 + CD0492 + CD0493 + CD0494 => CD0491:CD0492:CD0493:CD0494 in the cytosol. CD0491, CD0492, CD0493, CD0494, no gene assigned.
- CD0723 + acoA + acoB => CD0723:acoA:acoB in the cytosol. CD0723, acoA, acoB, no gene assigned.
- CD0723 + acoL => CD0723:acoL in the cytosol. CD0723, acoL, no gene assigned.
- CD0728 + CD0725 + CD0727 + CD0717 + CD0724 => CD0728:CD0725:CD0727:CD0717:CD0724 in the cytosol. CD0728, CD0725, CD0727, CD0717, CD0724, no gene assigned.
- CD0728 + CD0726 + CD0727 + CD0717 + CD0724 => CD0728:CD0726:CD0727:CD0717:CD0724 in the cytosol. CD0728, CD0726, CD0727, CD0717, CD0724, no gene assigned.
- CD0863 + CD0862 + CD0861 => CD0863:CD0862:CD0861 in the cytosol. CD0863, CD0862, CD0861, no gene assigned.
- CD1000 + CD1001 + CD0999 => CD1000:CD1001:CD0999 in the cytosol. CD1000, CD1001, CD0999, no gene assigned.
- CD1074 + CD1076 + CD1077 + CD1078 => CD1074:CD1076:CD1077:CD1078 in the cytosol. CD1074, CD1076, CD1077, CD1078, no gene assigned.
- CD1083 + CD2280 + CD2282 => CD1083:CD2280:CD2282 in the cytosol. CD1083, CD2280, CD2282, no gene assigned.
- CD1386 + CD1387 => CD1386:CD1387 in the cytosol. CD1386, CD1387, no gene assigned.
- CD1587 + CD1588 + CD1589 => CD1587:CD1588:CD1589 in the cytosol. CD1587, CD1588, CD1589, no gene assigned.
- CD1904 + CD2989 + CD2990 => CD1904:CD2989:CD2990 in the cytosol. CD1904, CD2989, CD2990, no gene assigned.
- CD1979 + CD1978 + CD1980 => CD1979:CD1978:CD1980 in the cytosol. CD1979, CD1978, CD1980, no gene assigned.
- CD2077 + pyrK => CD2077:pyrK in the cytosol. CD2077, pyrK, no gene assigned.
- CD2087 + pucC1 + xdhC1 + xdhD => CD2087:pucC1:xdhC1:xdhD in the cytosol. CD2087, pucC1, xdhC1, xdhD, no gene assigned.
- CD2087 + pucC1 + xdhC2 + xdhD => CD2087:pucC1:xdhC2:xdhD in the cytosol. CD2087, pucC1, xdhC2, xdhD, no gene assigned.
- CD2087 + pucC1 + xdhC3 + xdhD => CD2087:pucC1:xdhC3:xdhD in the cytosol. CD2087, pucC1, xdhC3, xdhD, no gene assigned.
- CD2087 + pucC2 + xdhC1 + xdhD => CD2087:pucC2:xdhC1:xdhD in the cytosol. CD2087, pucC2, xdhC1, xdhD, no gene assigned.
- CD2087 + pucC2 + xdhC2 + xdhD => CD2087:pucC2:xdhC2:xdhD in the cytosol. CD2087, pucC2, xdhC2, xdhD, no gene assigned.
- CD2087 + pucC2 + xdhC3 + xdhD => CD2087:pucC2:xdhC3:xdhD in the cytosol. CD2087, pucC2, xdhC3, xdhD, no gene assigned.
- CD2087 + xdhB + xdhC1 + xdhD => CD2087:xdhB:xdhC1:xdhD in the cytosol. CD2087, xdhB, xdhC1, xdhD, no gene assigned.
- CD2087 + xdhB + xdhC2 + xdhD => CD2087:xdhB:xdhC2:xdhD in the cytosol. CD2087, xdhB, xdhC2, xdhD, no gene assigned.
- CD2087 + xdhB + xdhC3 + xdhD => CD2087:xdhB:xdhC3:xdhD in the cytosol. CD2087, xdhB, xdhC3, xdhD, no gene assigned.
- CD2327 + CD2326 + CD2325 => CD2327:CD2326:CD2325 in the cytosol. CD2327, CD2326, CD2325, no gene assigned.
- CD2332 + CD2334 => CD2332:CD2334 in the cytosol. CD2332, CD2334, no gene assigned.
- CD2512 + CD2510 => CD2512:CD2510 in the cytosol. CD2512, CD2510, no gene assigned.
- CD2566 + CD2567 + CD2568 => CD2566:CD2567:CD2568 in the cytosol. CD2566, CD2567, CD2568, no gene assigned.
- CD2875 + CD2876 + CD2878 => CD2875:CD2876:CD2878 in the cytosol. CD2875, CD2876, CD2878, no gene assigned.
- CD2975 + CD2877 + CD2878 => CD2975:CD2877:CD2878 in the cytosol. CD2975, CD2877, CD2878, no gene assigned.
- CD3015 + CD3014 + CD3013 => CD3015:CD3014:CD3013 in the cytosol. CD3015, CD3014, CD3013, no gene assigned.
- CD3027 + CD3030 => CD3027:CD3030 in the cytosol. CD3027, CD3030, no gene assigned.
- CD3030 + CD3027 => CD3030:CD3027 in the cytosol. CD3030, CD3027, no gene assigned.
- CD3058 + CD3061 => CD3058:CD3061 in the cytosol. CD3058, CD3061, no gene assigned.
- CD3080 + CD3049 + CD3048 => CD3080:CD3049:CD3048 in the cytosol. CD3080, CD3049, CD3048, no gene assigned.
- CD3080 + CD3081 + CD3082 => CD3080:CD3081:CD3082 in the cytosol. CD3080, CD3081, CD3082, no gene assigned.
- CD3101 + CD3103 => CD3101:CD3103 in the cytosol. CD3101, CD3103, no gene assigned.
- CD3179 + pyrK => CD3179:pyrK in the cytosol. CD3179, pyrK, no gene assigned.
- CD3278 + CD3279 + CD3277 + CD3276 => CD3278:CD3279:CD3277:CD3276 in the cytosol. CD3278, CD3279, CD3277, CD3276, no gene assigned.
- CD3417 + CD3416 + CD3415 + CD3414 => CD3417:CD3416:CD3415:CD3414 in the cytosol. CD3417, CD3416, CD3415, CD3414, no gene assigned.
- CD3445 + CD3444 + CD3443 => CD3445:CD3444:CD3443 in the cytosol. CD3445, CD3444, CD3443, no gene assigned.
- CD3629 + CD3630 => CD3629:CD3630 in the cytosol. CD3629, CD3630, no gene assigned.
- accA + accD + accB + accC => accA:accD:accB:accC in the cytosol. accA, accD, accB, accC, no gene assigned.
- asrA + asrB + asrC => asrA:asrB:asrC in the cytosol. asrA, asrB, asrC, no gene assigned.
- atpA + atpB + atpF + atpH + atpG + atpD + atpC + atpI + atpZ => atpA:atpB:atpF:atpH:atpG:atpD:atpC:atpI:atpZ in the cytosol. atpA, atpB, atpF, atpH, atpG, atpD, atpC, atpI, atpZ, no gene assigned.
- atpA + atpB + atpF + atpH + atpG + atpD + atpE + atpI + atpZ => atpA:atpB:atpF:atpH:atpG:atpD:atpE:atpI:atpZ in the cytosol. atpA, atpB, atpF, atpH, atpG, atpD, atpE, atpI, atpZ, no gene assigned.
- carB1 + carB2 + carA => carB1:carB2:carA in the cytosol. carB1, carB2, carA, no gene assigned.
- carB1 + carB2 + pyrAA2 => carB1:carB2:pyrAA2 in the cytosol. carB1, carB2, pyrAA2, no gene assigned.
- carB + carA => carB:carA in the cytosol. carB, carA, no gene assigned.
- carB + pyrAA2 => carB:pyrAA2 in the cytosol. carB, pyrAA2, no gene assigned.
- cbiO2 + cbiO1 + cbiQ + cbiN + cbiM => cbiO2:cbiO1:cbiQ:cbiN:cbiM in the cytosol. cbiO2, cbiO1, cbiQ, cbiN, cbiM, no gene assigned.
- cbiO + CD0326 + cbiN + cbiM => cbiO:CD0326:cbiN:cbiM in the cytosol. cbiO, CD0326, cbiN, cbiM, no gene assigned.
- celC + celB + celA => celC:celB:celA in the cytosol. celC, celB, celA, no gene assigned.
- crt1 + CD0803 + hbd + thlA2 => crt1:CD0803:hbd:thlA2 in the cytosol. crt1, CD0803, hbd, thlA2, no gene assigned.
- eutA + eutB + eutC => eutA:eutB:eutC in the cytosol. eutA, eutB, eutC, no gene assigned.
- eutB + eutC => eutB:eutC in the cytosol. eutB, eutC, no gene assigned.
- fabH + fabF + CD2577 + fabZ => fabH:fabF:CD2577:fabZ in the cytosol. fabH, fabF, CD2577, fabZ, no gene assigned.
- fabH + fabF + fabG + fabZ => fabH:fabF:fabG:fabZ in the cytosol. fabH, fabF, fabG, fabZ, no gene assigned.
- fumA + fumB => fumA:fumB in the cytosol. fumA, fumB, no gene assigned.
- gcvTPA + gcvH => gcvTPA:gcvH in the cytosol. gcvTPA, gcvH, no gene assigned.
- gcvTPA + gcvPB => gcvTPA:gcvPB in the cytosol. gcvTPA, gcvPB, no gene assigned.
- grdA + grdE + grdD => grdA:grdE:grdD in the cytosol. grdA, grdE, grdD, no gene assigned.
- grdB + grdC + grdX => grdB:grdC:grdX in the cytosol. grdB, grdC, grdX, no gene assigned.
- grdC + grdB + grdX => grdC:grdB:grdX in the cytosol. grdC, grdB, grdX, no gene assigned.
- grdD + grdA + grdX => grdD:grdA:grdX in the cytosol. grdD, grdA, grdX, no gene assigned.
- gutA + srlEa + srlEb + srlB => gutA:srlEa:srlEb:srlB in the cytosol. gutA, srlEa, srlEb, srlB, no gene assigned.
- hadI + hadB + hadC => hadI:hadB:hadC in the cytosol. hadI, hadB, hadC, no gene assigned.
- hisH + hisF => hisH:hisF in the cytosol. hisH, hisF, no gene assigned.
- hisZ + hisG => hisZ:hisG in the cytosol. hisZ, hisG, no gene assigned.
- hpdC + hpdB + hpdA => hpdC:hpdB:hpdA in the cytosol. hpdC, hpdB, hpdA, no gene assigned.
- hymA + hymB + CD3407 => hymA:hymB:CD3407 in the cytosol. hymA, hymB, CD3407, no gene assigned.
- kdpA + kdpB + kdpC => kdpA:kdpB:kdpC in the cytosol. kdpA, kdpB, kdpC, no gene assigned.
- leuC + leuD => leuC:leuD in the cytosol. leuC, leuD, no gene assigned.
- metN + metI + metQ + CD1653 => metN:metI:metQ:CD1653 in the cytosol. metN, metI, metQ, CD1653, no gene assigned.
- nrdE + nrdF => nrdE:nrdF in the cytosol. nrdE, nrdF, no gene assigned.
- ntpD + ntpB + ntpA + ntpC + ntpE + ntpF + ntpK => ntpD:ntpB:ntpA:ntpC:ntpE:ntpF:ntpK in the cytosol. ntpD, ntpB, ntpA, ntpC, ntpE, ntpF, ntpK, no gene assigned.
- opuCA + opuCC + CD3215 => opuCA:opuCC:CD3215 in the cytosol. opuCA, opuCC, CD3215, no gene assigned.
- oraS + oraE => oraS:oraE in the cytosol. oraS, oraE, no gene assigned.
- ortA + ortB => ortA:ortB in the cytosol. ortA, ortB, no gene assigned.
- pabA + pabB => pabA:pabB in the cytosol. pabA, pabB, no gene assigned.
- potA + potC + potB + potD => potA:potC:potB:potD in the cytosol. potA, potC, potB, potD, no gene assigned.
- prdA + prdB => prdA:prdB in the cytosol. prdA, prdB, no gene assigned.
- prdF + prdE + prdD => prdF:prdE:prdD in the cytosol. prdF, prdE, prdD, no gene assigned.
- ptsG-A + ptsG-BC => ptsG-A:ptsG-BC in the cytosol. ptsG-A, ptsG-BC, no gene assigned.
- pyrD + pyrK => pyrD:pyrK in the cytosol. pyrD, pyrK, no gene assigned.
- pyrK + CD2077 => pyrK:CD2077 in the cytosol. pyrK, CD2077, no gene assigned.
- pyrK + CD3179 => pyrK:CD3179 in the cytosol. pyrK, CD3179, no gene assigned.
- rbsA + rbsC + rbsB => rbsA:rbsC:rbsB in the cytosol. rbsA, rbsC, rbsB, no gene assigned.
- ribH + ribE => ribH:ribE in the cytosol. ribH, ribE, no gene assigned.
- rpiB1 + rpiB2 => rpiB1:rpiB2 in the cytosol. rpiB1, rpiB2, no gene assigned.
- scoA + scoB => scoA:scoB in the cytosol. scoA, scoB, no gene assigned.
- srlA + srlEa + srlEb + srlB => srlA:srlEa:srlEb:srlB in the cytosol. srlA, srlEa, srlEb, srlB, no gene assigned.
- thiF + thiS + thiG + CD2156 + thiI => thiF:thiS:thiG:CD2156:thiI in the cytosol. thiF, thiS, thiG, CD2156, thiI, no gene assigned.
- thiF + thiS + thiG + thiH + thiI => thiF:thiS:thiG:thiH:thiI in the cytosol. thiF, thiS, thiG, thiH, thiI, no gene assigned.
- xdhA1 + pucC1 + xdhC1 + xdhD => xdhA1:pucC1:xdhC1:xdhD in the cytosol. xdhA1, pucC1, xdhC1, xdhD, no gene assigned.
- xdhA1 + pucC1 + xdhC2 + xdhD => xdhA1:pucC1:xdhC2:xdhD in the cytosol. xdhA1, pucC1, xdhC2, xdhD, no gene assigned.
- xdhA1 + pucC1 + xdhC3 + xdhD => xdhA1:pucC1:xdhC3:xdhD in the cytosol. xdhA1, pucC1, xdhC3, xdhD, no gene assigned.
- xdhA1 + pucC2 + xdhC1 + xdhD => xdhA1:pucC2:xdhC1:xdhD in the cytosol. xdhA1, pucC2, xdhC1, xdhD, no gene assigned.
- xdhA1 + pucC2 + xdhC2 + xdhD => xdhA1:pucC2:xdhC2:xdhD in the cytosol. xdhA1, pucC2, xdhC2, xdhD, no gene assigned.
- xdhA1 + pucC2 + xdhC3 + xdhD => xdhA1:pucC2:xdhC3:xdhD in the cytosol. xdhA1, pucC2, xdhC3, xdhD, no gene assigned.
- xdhA1 + xdhB + xdhC1 + xdhD => xdhA1:xdhB:xdhC1:xdhD in the cytosol. xdhA1, xdhB, xdhC1, xdhD, no gene assigned.
- xdhA1 + xdhB + xdhC2 + xdhD => xdhA1:xdhB:xdhC2:xdhD in the cytosol. xdhA1, xdhB, xdhC2, xdhD, no gene assigned.
- xdhA1 + xdhB + xdhC3 + xdhD => xdhA1:xdhB:xdhC3:xdhD in the cytosol. xdhA1, xdhB, xdhC3, xdhD, no gene assigned.
- xdhA2 + pucC1 + xdhC1 + xdhD => xdhA2:pucC1:xdhC1:xdhD in the cytosol. xdhA2, pucC1, xdhC1, xdhD, no gene assigned.
- xdhA2 + pucC1 + xdhC2 + xdhD => xdhA2:pucC1:xdhC2:xdhD in the cytosol. xdhA2, pucC1, xdhC2, xdhD, no gene assigned.
- xdhA2 + pucC1 + xdhC3 + xdhD => xdhA2:pucC1:xdhC3:xdhD in the cytosol. xdhA2, pucC1, xdhC3, xdhD, no gene assigned.
- xdhA2 + pucC2 + xdhC1 + xdhD => xdhA2:pucC2:xdhC1:xdhD in the cytosol. xdhA2, pucC2, xdhC1, xdhD, no gene assigned.
- xdhA2 + pucC2 + xdhC2 + xdhD => xdhA2:pucC2:xdhC2:xdhD in the cytosol. xdhA2, pucC2, xdhC2, xdhD, no gene assigned.
- xdhA2 + pucC2 + xdhC3 + xdhD => xdhA2:pucC2:xdhC3:xdhD in the cytosol. xdhA2, pucC2, xdhC3, xdhD, no gene assigned.
- xdhA2 + xdhB + xdhC1 + xdhD => xdhA2:xdhB:xdhC1:xdhD in the cytosol. xdhA2, xdhB, xdhC1, xdhD, no gene assigned.
- xdhA2 + xdhB + xdhC2 + xdhD => xdhA2:xdhB:xdhC2:xdhD in the cytosol. xdhA2, xdhB, xdhC2, xdhD, no gene assigned.
- xdhA2 + xdhB + xdhC3 + xdhD => xdhA2:xdhB:xdhC3:xdhD in the cytosol. xdhA2, xdhB, xdhC3, xdhD, no gene assigned.
- xdhA3 + pucC1 + xdhC1 + xdhD => xdhA3:pucC1:xdhC1:xdhD in the cytosol. xdhA3, pucC1, xdhC1, xdhD, no gene assigned.
- xdhA3 + pucC1 + xdhC2 + xdhD => xdhA3:pucC1:xdhC2:xdhD in the cytosol. xdhA3, pucC1, xdhC2, xdhD, no gene assigned.
- xdhA3 + pucC1 + xdhC3 + xdhD => xdhA3:pucC1:xdhC3:xdhD in the cytosol. xdhA3, pucC1, xdhC3, xdhD, no gene assigned.
- xdhA3 + pucC2 + xdhC1 + xdhD => xdhA3:pucC2:xdhC1:xdhD in the cytosol. xdhA3, pucC2, xdhC1, xdhD, no gene assigned.
- xdhA3 + pucC2 + xdhC2 + xdhD => xdhA3:pucC2:xdhC2:xdhD in the cytosol. xdhA3, pucC2, xdhC2, xdhD, no gene assigned.
- xdhA3 + pucC2 + xdhC3 + xdhD => xdhA3:pucC2:xdhC3:xdhD in the cytosol. xdhA3, pucC2, xdhC3, xdhD, no gene assigned.
- xdhA3 + xdhB + xdhC1 + xdhD => xdhA3:xdhB:xdhC1:xdhD in the cytosol. xdhA3, xdhB, xdhC1, xdhD, no gene assigned.
- xdhA3 + xdhB + xdhC2 + xdhD => xdhA3:xdhB:xdhC2:xdhD in the cytosol. xdhA3, xdhB, xdhC2, xdhD, no gene assigned.
- xdhA3 + xdhB + xdhC3 + xdhD => xdhA3:xdhB:xdhC3:xdhD in the cytosol. xdhA3, xdhB, xdhC3, xdhD, no gene assigned.
- xynA + xynB + xynC + xynD => xynA:xynB:xynC:xynD in the cytosol. xynA, xynB, xynC, xynD, no gene assigned.